EMBL GEMs Emergencia timonensis SN18: Cysteine Metabolism
Organism: Emergencia timonensis SN18
13 reactions and 9 genes.
The model file names no subsystems; reactions are grouped by the subsystem or pathway that their identifiers have in BiGG, VMH, KEGG or MetaCyc, so a group may be only a fragment of its pathway.

- Cys-Gly + H2O → L-Cysteine + Glycine in the cytosol. Alanyl aminopeptidase (cys-gly) (EC 3.4.13.18), encoded by nifS or BN6539_RS20965.
- O-Acetyl-L-serine + Reduced thioredoxin + Thiosulfate ⇌ Acetate + L-Cysteine + H+ + Sulfite + Oxidized thioredoxin in the cytosol. Cysteine synthase  Thiosulfate (EC 2.5.1.47, 2.5.1.49, 4.2.99.8), encoded by cysK.
- L-Cysteine + H2O → Hydrogen sulfide + Ammonium + Pyruvate in the cytosol. Cysteine Desulfhydrase (EC 4.4.1.8), encoded by BN6539_RS10190.
- O-Acetyl-L-serine + Hydrogen sulfide → Acetate + L-Cysteine + H+ in the cytosol. Cysteine synthase (EC 2.5.1.65), encoded by BN6539_RS00855 or cysK or cysK or cysK.
- L-Cysteine → L-Alanine + Sulfur in the cytosol. Cysteine desulfurase, encoded by nifS.
- O-Acetyl-L-serine + Hydrogen sulfide → Acetate + L-Cysteine in the cytosol. Cysteine synthase (EC 2.5.1.47, 2.5.1.65), encoded by cysK.
- ATP + GTP + H2O + Sulfate → Adenosine 5'-phosphosulfate + GDP + Phosphate + Diphosphate in the cytosol. Sulfate adenyltransferase (EC 2.7.7.4), encoded by tuf.
- Adenosine 5'-phosphosulfate + ATP → ADP + H+ + 3'-Phosphoadenylyl sulfate in the cytosol. Adenylyl-sulfate kinase (EC 2.7.1.25), no gene assigned.
- 3'-Phosphoadenylyl sulfate + Reduced thioredoxin → 2 H+ + Adenosine 3',5'-bisphosphate + Sulfite + Oxidized thioredoxin in the cytosol. Phosphoadenylyl-sulfate reductase (thioredoxin) (EC 1.8.4.8), encoded by trxA.
- H2O + Adenosine 3',5'-bisphosphate → AMP + Phosphate in the cytosol. 3',5'-bisphosphate nucleotidase (EC 3.1.3.7), encoded by surE.
- Acetyl-CoA + L-Serine ⇌ O-Acetyl-L-serine + CoA in the cytosol. Serine O-acetyltransferase (EC 2.3.1.30), encoded by cysE.
- O-Acetyl-L-serine + Thiosulfate → Acetate + S-Sulfo-L-cysteine in the cytosol. O-acetyl-L-serine sulfhydrylase (EC 2.5.1.47), encoded by cysK.
- 2 Reduced glutathione + S-Sulfo-L-cysteine → L-Cysteine + Oxidized glutathione + H+ + Sulfite in the cytosol. S-sulfo-L-cysteine sulfite lyase, no gene assigned.